Pathway: RNA degradation - Arthrobacter sp. ATA002
KEGG pathway arta03018
Organism: Arthrobacter sp. ATA002 (Prokaryotes > Bacteria > Actinomycetota > Arthrobacter)
Derived from the reference map by orthology, which does not show that the pathway is active here.
Only part of this genome's gene assignments is listed here.
Class: Genetic Information Processing > Folding, sorting and degradation

## Genes
groL (OL239_05125): chaperonin GroEL [K04077; EC 5.6.1.7]
groL (OL239_17765): chaperonin GroEL [K04077; EC 5.6.1.7]
